One subsystem of The Consensus Genome-Scale Metabolic Model of Yeast (hongzhonglu/digital_cell_course), a genome-scale metabolic model of Saccharomyces cerevisiae S288C: 6 reactions and 2 genes.

1. arabinose reductase, EC 1.1.1.-, 1.1.1.21
   H+ + L-arabinose + NADPH => L-arabinitol + NADP(+)  (cytoplasm)
   Genes: GRE3 [YHR104W]

2. L-arabinitol:NAD+ 4-oxidoreductase (L-xylulose-forming), EC 1.1.1.12
   L-arabinitol + NAD => H+ + NADH + L-xylulose  (cytoplasm)
   Note: added after the Biolog update (PR #149); rhea:16381;D-arabinose_C Source | MetaNetX ID curated (PR #220)

3. Xylitol:NADP+ 4-oxidoreductase (L-xylulose-forming), EC 1.1.1.10
   H+ + NADPH + L-xylulose <=> NADP(+) + xylitol  (cytoplasm)
   Note: added after the Biolog update (PR #149); rhea:17025;D-arabinose_C Source

4. xylose reductase, EC 1.1.1.-, 1.1.1.21
   D-xylose + H+ + NADPH => NADP(+) + xylitol  (cytoplasm)
   Genes: GRE3 [YHR104W]

5. D-arabinitol:NAT 4-oxidoreductase, EC 1.1.1.11
   NAD + D-arabinitol => D-xylulose + H+ + NADH  (cytoplasm)
   Note: added after the Biolog update (PR #149); rhea:17921;D-arabinose_C Source

6. xylulokinase, EC 2.7.1.17
   ATP + D-xylulose => ADP + D-xylulose 5-phosphate + H+  (cytoplasm)
   Genes: XKS1 [YGR194C]

Genes: GRE3, XKS1

Subsystem: Pentose and glucuronate interconversions